Lactococcus lactis subsp. lactis Il1403 (ModelSEED/ProjectNotebooks): Glycolysis / Gluconeogenesis
Organism: Lactococcus lactis subsp. lactis Il1403
14 reactions and 19 genes.
The model file names no subsystems; reactions are grouped by the subsystem or pathway that their identifiers have in BiGG, VMH, KEGG or MetaCyc, so a group may be only a fragment of its pathway.

1. alpha-D-Glucose 1-phosphate 1,6-phosphomutase, EC 5.4.2.2, 5.4.2.5
   Glucose-1-phosphate <=> D-glucose-6-phosphate  (cytosol)
   Genes: peg_433

2. alpha-D-Glucose 6-phosphate ketol-isomerase, EC 5.1.3.15, 5.3.1.9
   D-glucose-6-phosphate <=> beta-D-Glucose 6-phosphate  (cytosol)
   Genes: peg_2223

3. D-Glyceraldehyde-3-phosphate:NAD+ oxidoreductase(phosphorylating), EC 1.2.1.12, 1.2.1.59
   NAD + Glyceraldehyde3-phosphate + Phosphate <=> 1,3-Bisphospho-D-glycerate + NADH  (cytosol)
   Genes: peg_574 or peg_2301

4. ATP:3-phospho-D-glycerate 1-phosphotransferase, EC 2.7.2.3
   H+ + ATP + 3-Phosphoglycerate <=> ADP + 1,3-Bisphospho-D-glycerate  (cytosol)
   Genes: peg_253

5. acetyl-CoA:enzyme N6-(dihydrolipoyl)lysine S-acetyltransferase, EC 2.3.1.12
   S-Acetyldihydrolipoamide + CoA => Dihydrolipoamide + Acetyl-CoA  (cytosol)
   Genes: peg_65

6. Ethanol:NAD+ oxidoreductase, EC 1.1.1.1, 1.1.1.71
   H+ + NADH + Acetaldehyde => Ethanol + NAD  (cytosol)
   Genes: peg_1853

7. 2-Phospho-D-glycerate hydro-lyase, EC 4.2.1.11
   2-Phospho-D-glycerate <=> Phosphoenolpyruvate + H2O  (cytosol)
   Genes: peg_284 or peg_659

8. ATP:pyruvate O2-phosphotransferase, EC 2.7.1.40
   ADP + Phosphoenolpyruvate => Pyruvate + ATP  (cytosol)
   Genes: peg_1367

9. (S)-Lactate:NAD+ oxidoreductase, EC 1.1.1.27
   NAD + L-Lactate <=> Pyruvate + H+ + NADH  (cytosol)
   Genes: peg_1366 or peg_384 or peg_1160

10. D-Glyceraldehyde-3-phosphate ketol-isomerase, EC 5.3.1.1
   Glyceraldehyde3-phosphate <=> Glycerone-phosphate  (cytosol)
   Genes: peg_1166

11. 2-Phospho-D-glycerate 2,3-phosphomutase, EC 5.4.2.1, 5.4.2.11, 5.4.2.12
   2-Phospho-D-glycerate <=> 3-Phosphoglycerate  (cytosol)
   Genes: peg_344 or peg_1785 or peg_972

12. Salicin 6-phosphate glucohydrolase, EC 3.2.1.86
   Salicin-6P + H2O => beta-D-Glucose 6-phosphate + Saligenin  (cytosol)
   Genes: peg_426

13. Arbutin 6-phosphate glucohydrolase, EC 3.2.1.86
   H2O + Arbutin-6P => Quinol + beta-D-Glucose 6-phosphate  (cytosol)
   Genes: peg_426

14. alpha-D-Glucose 1-epimerase, EC 5.1.3.3
   D-Glucose <=> beta-D-Glucose  (cytosol)
   Genes: peg_1548

Genes: peg_433, peg_574, peg_2301, peg_65, peg_1853, peg_284, peg_659, peg_1166, peg_2223, peg_1367, peg_253, peg_344, peg_1785, peg_972, peg_1366, peg_384, peg_1160, peg_426, peg_1548